Fatty Acid Degradation in an organism or community that the file does not name
Subsystem of SRR9220011.asm1 (Gibbons-Lab/2021_microbiome_course_data), a genome-scale metabolic model of an organism or community that the file does not name. It holds 7 reactions and 10 genes.
The model file names no subsystems; reactions are grouped by the subsystem or pathway that their identifiers have in BiGG, VMH, KEGG or MetaCyc, so a group may be only a fragment of its pathway.

reaction | equation | compartment | EC | gene rule | PMID
ACOAD1: Acyl-CoA dehydrogenase (butanoyl-CoA) | Crotonoyl-CoA + H+ + Nicotinamide adenine dinucleotide - reduced -> Butanoyl-CoA + Nicotinamide adenine dinucleotide | cytosol | 1.3.1.44, 1.3.1.9, 1.3.99.2 | k141_23_72 | -
ACOAD2: Acyl-CoA dehydrogenase (hexanoyl-CoA) | H+ + Trans-Hex-2-enoyl-CoA + Nicotinamide adenine dinucleotide - reduced <-> Hexanoyl-CoA (n-C6:0CoA) + Nicotinamide adenine dinucleotide | cytosol | 1.3.1.44 | k141_234_80 or k141_23_72 | -
ACOAD3: Acyl-CoA dehydrogenase (octanoyl-CoA) | Nicotinamide adenine dinucleotide + Octanoyl-CoA (n-C8:0CoA) <-> H+ + Nicotinamide adenine dinucleotide - reduced + Trans-Oct-2-enoyl-CoA | cytosol | 1.3.99.3 | k141_234_80 or k141_23_72 | -
FACOAL140: Fatty acid  CoA ligase  tetradecanoate | ATP + Coenzyme A + Tetradecanoate (n-C14:0) -> AMP + Diphosphate + Tetradecanoyl-CoA (n-C14:0CoA) | cytosol | - | k141_12_17 or k141_193_22 or k141_219_3 or k141_58_112 or k141_58_6 | -
ACOAD6: Acyl-CoA dehydrogenase (tetradecanoyl-CoA) | Nicotinamide adenine dinucleotide + Tetradecanoyl-CoA (n-C14:0CoA) <-> H+ + Nicotinamide adenine dinucleotide - reduced + Trans-Tetradec-2-enoyl-CoA | cytosol | 1.3.99.3 | k141_234_80 or k141_23_72 | -
HBCE: 3 hydroxyacyl CoA dehydratase  3 hydroxybutanoyl CoA | (S)-3-Hydroxybutanoyl-CoA <-> (R)-3-Hydroxybutyryl-CoA | cytosol | - | k141_106_157 or k141_81_91 | -
HBRCH: R hydroxy acyl CoA thioesterase  C40 | (R)-3-Hydroxybutyryl-CoA + H2O -> (R)-3-Hydroxybutanoate + Coenzyme A + H+ | cytosol | - | k141_237_9 | -

Genes: k141_23_72, k141_234_80, k141_12_17, k141_193_22, k141_219_3, k141_58_112, k141_58_6, k141_106_157, k141_81_91, k141_237_9